One subsystem of AGORA2 Bacillus cereus IS075, a genome-scale metabolic model of Bacillus cereus IS075, version 2.01: 15 reactions and 33 genes.

reaction | equation | compartment | EC | gene rule | PMID
5aizc decarboxylase | 5-amino-1-(5-phospho-D-ribosyl)imidazole-4-carboxylate + H+ → 5-amino-1-(5-phospho-D-ribosyl)imidazole + CO2 | cytosol | 4.1.1.21 | (IAU_RS25605 and IAU_RS25610) or IAU_RS25605 or IAU_RS25610 | -
5-Hydroxyisourate amidohydrolase | 5-Hydroxyisourate + H2O ⇌ 5-Hydroxy-2-oxo-4-ureido-2,5-dihydro-1H-imidazole-5-carboxylate + H+ | cytosol | - | IAU_RS22460 or WP_000139955.1 or WP_001108357.1 | -
adenosine hydrolase | Adenosine + H2O → Adenine + D-ribose | cytosol | 3.2.2.8 | WP_012580672.1 or IAU_RS18745 or IAU_RS04500 or WP_000029504.1 or IAU_RS20640 or IAU_RS02395 or IAU_RS23825 or WP_001125031.1 | -
Purine-Nucleoside Phosphorylase (Deoxyadenosine) | 2-deoxyadenosine + phosphate ⇌ 2-Deoxy-D-ribose 1-phosphate + Adenine | cytosol | 2.4.2.1 | (IAU_RS11775 or IAU_RS19800 or IAU_RS12845 or IAU_RS08790) or (WP_000110707.1 or WP_001078446.1) | -
Purine-Nucleoside Phosphorylase (Deoxyguanosine) | Deoxyguanosine + phosphate ⇌ 2-Deoxy-D-ribose 1-phosphate + Guanine | cytosol | 2.4.2.1, 2.4.2.4 | (IAU_RS11775 or IAU_RS19800 or IAU_RS12845 or IAU_RS08790) or (WP_000110707.1 or WP_001078446.1) | -
Purine-Nucleoside Phosphorylase (Deoxyinosine) | Deoxyinosine + phosphate ⇌ 2-Deoxy-D-ribose 1-phosphate + Hypoxanthine | cytosol | 2.4.2.1, 2.4.2.4 | (IAU_RS08790 or IAU_RS12845 or IAU_RS19800 or IAU_RS11775) or (WP_000110707.1 or WP_001078446.1) | -
Purine-Nucleoside Phosphorylase (Inosine) | Inosine + phosphate ⇌ Hypoxanthine + alpha-D-Ribose 1-phosphate | cytosol | 2.4.2.1, 2.4.2.15 | (IAU_RS19800 or IAU_RS12845 or IAU_RS08790 or IAU_RS11775) or (WP_001078446.1 or WP_000110707.1) or WP_001092218.1 | -
Purine nucleoside:orthophosphate ribosyltransferase | Nebularine + phosphate ⇌ Purine + alpha-D-Ribose 1-phosphate | cytosol | - | WP_001078446.1 or WP_000110707.1 | -
Purine-Nucleoside Phosphorylase (Guanosine) | Guanosine + phosphate ⇌ Guanine + alpha-D-Ribose 1-phosphate | cytosol | 2.4.2.1, 2.4.2.15 | (IAU_RS12845 or IAU_RS08790 or IAU_RS19800 or IAU_RS11775) or (WP_000110707.1 or WP_001078446.1) or WP_001092218.1 | -
Urate-3-ribonucleoside:orthophosphate D-ribosyltransferase | phosphate + Urate-3-ribonucleoside ⇌ alpha-D-Ribose 1-phosphate + Urate | cytosol | - | WP_001243081.1 or IAU_RS07000 or WP_002081390.1 or IAU_RS12840 | -
Allantoate amidinohydrolase | allantoate + H2O ⇌ (-)-Ureidoglycolate + Urea | cytosol | 3.5.3.4 | WP_000399841.1 | -
5-Nucleotidase (IMP) | H2O + IMP → Inosine + phosphate | cytosol | 3.1.3.5, 3.1.3.99 | IAU_RS01260 or IAU_RS12915 | -
xanthine phosphoribosyltransferase | 5-Phospho-alpha-D-ribose 1-diphosphate + Xanthine → Diphosphate + Xanthosine 5-phosphate | cytosol | 2.4.2.22, 2.4.2.8 | 718220.3.1959.peg | -
Xanthine phosphoribosyltransferase, reversible | Diphosphate + Xanthosine 5-phosphate ⇌ 5-Phospho-alpha-D-ribose 1-diphosphate + Xanthine | cytosol | 2.4.2.22, 2.4.2.8 | (IAU_RS29145 or IAU_RS16480) or (WP_000866485.1 or IAU_RS08275) | -
Xanthine:Oxygen Oxidoreductase | H2O + O2 + Xanthine → Hydrogen peroxide + Urate | cytosol | 1.17.3.2 | WP_000939613.1 | -

Genes: IAU_RS25605, IAU_RS25610, IAU_RS22460, WP_000139955.1, WP_001108357.1, WP_012580672.1, IAU_RS18745, IAU_RS04500, WP_000029504.1, IAU_RS20640, IAU_RS02395, IAU_RS23825, WP_001125031.1, WP_000399841.1, IAU_RS01260, IAU_RS12915, WP_001078446.1, WP_000110707.1, IAU_RS11775, IAU_RS19800, IAU_RS12845, IAU_RS08790, WP_001092218.1, WP_001243081.1, IAU_RS07000, WP_002081390.1, IAU_RS12840, 718220.3.1959.peg, IAU_RS29145, IAU_RS16480, WP_000866485.1, IAU_RS08275, WP_000939613.1

Subsystem: Purine catabolism